Reactions with no subsystem in an organism or community that the file does not name
Subsystem of B_fragilis (behzadk/ParaGEM), a genome-scale metabolic model of an organism or community that the file does not name. It holds 13 reactions and 10 genes.

1. L-alanine dehydrogenase (ALAD_syn), EC 1.4.1.1
   H+ + NADH + Ammonium + Pyruvate -> L-Alanine + H2O + NAD+  (cytosol)
   Genes: CAH07118_1

2. Biomass reaction (Growth)
   0.00022315 10-Formyltetrahydrofolate [cytosol] + 0.514035 L-Alanine [cytosol] + 0.00022315 S-Adenosyl-L-methionine [cytosol] + 0.295991 L-Arginine [cytosol] + 0.241217 L-Asparagine [cytosol] + 0.241217 L-Aspartate [cytosol] + 54.1613 ATP [cytosol] + 0.00520851 Calcium [cytosol] + 0.00520851 Chloride [cytosol] + 0.000576388 CoA [cytosol] + 0.000100067 Co2+ [cytosol] + 0.133598 CTP [cytosol] + 0.000709478 Cu2+ [cytosol] + 0.0916417 L-Cysteine [cytosol] + 0.0261836 DATP [cytosol] + 0.0270352 DCTP [cytosol] + 0.0270352 DGTP [cytosol] + 0.0261836 DTTP [cytosol] + 0.00022315 FAD [cytosol] + 0.00671952 Fe2+ [cytosol] + 0.00781326 Fe3+ [cytosol] + 0.263337 L-Glutamine [cytosol] + 0.263337 L-Glutamate [cytosol] + 0.613051 Glycine [cytosol] + 0.215241 GTP [cytosol] + 48.6343 H2O [cytosol] + 0.0948018 L-Histidine [cytosol] + 0.290725 L-Isoleucine [cytosol] + 0.195325 Potassium [cytosol] + 0.0194691 KDO(2)-lipid IV(A) [periplasm] + 0.450835 L-Leucine [cytosol] + 0.343392 L-Lysine [cytosol] + 0.15379 L-Methionine [cytosol] + 0.00868085 Magnesium [cytosol] + 0.00022315 5,10-Methylenetetrahydrofolate [cytosol] + 0.000691466 Mn2+ [cytosol] + 0.000100067 Menaquinol 8 [cytosol] + 0.0139034 Two disacharide linked murein units, pentapeptide crosslinked tetrapeptide (A2pm->D-ala) (middle of chain) [periplasm] + 0.00183223 NAD+ [cytosol] + 0.000447301 NADP+ [cytosol] + 0.01788 Phosphatidylethanolamine (dihexadecanoyl, n-C16:0) [cytosol] + 0.045977 Phosphatidylethanolamine (dihexadecanoyl, n-C16:0) [periplasm] + 0.0541905 Phosphatidylethanolamine (dihexadec-9enoyl, n-C16:1) [cytosol] + 0.0210742 Phosphatidylethanolamine (dihexadec-9enoyl, n-C16:1) [periplasm] + 0.18539 L-Phenylalanine [cytosol] + 0.00022315 Protoheme [cytosol] + 0.221204 L-Proline [cytosol] + 0.00022315 Pyridoxal 5'-phosphate [cytosol] + 0.00022315 Riboflavin [cytosol] + 0.215937 L-Serine [cytosol] + 0.00022315 Siroheme [cytosol] + 0.00434092 Sulfate [cytosol] + 0.00022315 5,6,7,8-Tetrahydrofolate [cytosol] + 0.00022315 Thiamine diphosphate [cytosol] + 0.253858 L-Threonine [cytosol] + 0.0568813 L-Tryptophan [cytosol] + 0.137989 L-Tyrosine [cytosol] + 0.144201 UTP [cytosol] + 0.423447 L-Valine [cytosol] + 0.00034123 Zinc [cytosol] -> 53.9864 ADP [cytosol] + 53.9864 H+ [cytosol] + 53.982 Phosphate [cytosol] + 0.774424 Diphosphate [cytosol]

3. Flavodoxin reductase (NADPH) (FLDR), EC 1.19.1.1, 1.19.1.
   H+ + NADPH + Flavodoxin (oxidized) - obsolete -> NADP+ + Flavodoxin (reduced) - obsolete  (cytosol)

4. Glutathione peroxidase (GTHPe_1)
   Oxidized glutathione + 2 H2O <-> 2 Reduced glutathione + Hydrogen peroxide  (extracellular space)
   Genes: CAH09338_1

5. IMP cyclohydrolase (ICH), EC 3.5.4.10
   5-Formamido-1-(5-phospho-D-ribosyl)imidazole-4-carboxamide -> H2O + IMP  (cytosol)
   Genes: CAH09594_1

6. Phosphoglycerate kinase (PGK_1)
   3-Phospho-D-glyceroyl phosphate + ADP <-> 3-Phospho-D-glycerate + ATP  (cytosol)
   Genes: CAH08802_1

7. Phosphoglycerate mutase (PGM_1), EC 5.4.2.12
   3-Phospho-D-glycerate <-> D-Glycerate 2-phosphate  (cytosol)
   Genes: CAH06016_1

8. Xylose isomerase (XYLI2i), EC 5.3.1.5
   D-Fructose -> D-Glucose  (cytosol)
   Genes: CAH08054_1

9. Oxygen Independent coproporphyrinogen-III oxidase (CPPPGOAN2_1)
   2 S-Adenosyl-L-methionine + Coproporphyrinogen III + 2 NADPH + 2 Ferredoxin (oxidized form 4:2) -> 2 CO2 + 2 5'-Deoxyadenosine + 2 H+ + 2 L-Methionine + 2 NADP+ + Protoporphyrinogen IX + 2 Ferredoxin (reduced form 4:2)  (cytosol)
   Genes: CAH09320_1

10. Ferredoxin : nadp reductase (FRNDPR2r_1)
   H+ + NADH + 2 NADP+ + Ferredoxin (reduced form 4:2) -> NAD+ + 2 NADPH + Ferredoxin (oxidized form 4:2)  (cytosol)
   Genes: CAH06668_1

11. Pyruvate synthase (POR_2)
   CoA + Pyruvate + Ferredoxin (oxidized form 4:2) <-> Acetyl-CoA + CO2 + H+ + Ferredoxin (reduced form 4:2)  (cytosol)
   Genes: CAH08863_1

12. Cysteine transaminase irreversible (CYSTAi), EC 2.6.1.3
   L-Glutamate + Mercaptopyruvate -> 2-Oxoglutarate + L-Cysteine  (cytosol)

13. LL-diaminopimelate aminotransferase (DAPNH4T), EC 2.6.1.83
   LL-2,6-Diaminoheptanedioate + 2-Oxoglutarate -> L-Glutamate + H+ + H2O + 2,3,4,5-Tetrahydrodipicolinate  (cytosol)
   Genes: CAH08365_1